De Novo Triacylglycerol Biosynthesis TG(a-21:0/a-21:0/17:0) (SMP0110556, PW111599)

Organism: Bos taurus
Category: Metabolic

Description:
A triglyceride (TG, triacylglycerol, TAG, or triacylglyceride) is an ester derived from glycerol and three fatty acids. Triglycerides are the main constituents of body fat in humans and other animals, as well as vegetable fat. They are also present in the blood to enable the bidirectional transference of adipose fat and blood glucose from the liver, and are a major component of human skin oils (Wikipedia). De novo biosynthesis of triglycerides is also known as the phosphatidic acid pathway, and it is mainly associated with the liver and adipose tissue. All membrane-localized enzymes are coloured dark green in the image. First, dihydroxyacetone phosphate (or glycerone phosphate) from glycolysis is used by the cytosolic enzyme glycerol-3-phosphate dehydrogenase [NAD(+)] to synthesize sn-glycerol 3-phosphate. Second, the mitochondrial outer membrane enzyme glycerol-3-phosphate acyltransferase esterifies an acyl-group to the sn-1 position of sn-glycerol 3-phosphate to form 1-acyl-sn-glycerol 3-phosphate (lysophosphatidic acid or LPA). The next three steps are localized to the endoplasmic reticulum membrane. The enzyme 1-acyl-sn-glycerol-3-phosphate acyltransferase converts LPA into phosphatidic acid (1,2-diacyl-sn-glycerol 3-phosphate) by esterifying an acyl-group to the sn-2 position of the glycerol backbone. Next, magnesium-dependent phosphatidate phosphatase catalyzes the conversion of phosphatidic acid into diacylglycerol. Last, the enzyme diacylglycerol O-acyltransferase synthesizes triacylglycerol from diacylglycerol and a fatty acyl-CoA.

Reactions and transport:
1. NADH + Dihydroxyacetone phosphate + Hydrogen Ion => NAD + Glycerol 3-phosphate; catalyst: Glycerol-3-phosphate dehydrogenase [NAD(+)], cytoplasmic (GPD1)
2. Anteisoheneicosanoyl-CoA + Glycerol 3-phosphate => Coenzyme A + LPA(a-21:0/0:0); catalyst: Dihydroxyacetone phosphate acyltransferase (GNPAT)
3. Transport: LPA(a-21:0/0:0) [Mitochondrial Outer Membrane] => LPA(a-21:0/0:0) [Endoplasmic Reticulum Membrane]
4. Anteisoheneicosanoyl-CoA + LPA(a-21:0/0:0) => Coenzyme A + PA(a-21:0/a-21:0); catalyst: 1-acyl-sn-glycerol-3-phosphate acyltransferase alpha (AGPAT1)
5. Water + PA(a-21:0/a-21:0) => DG(a-21:0/a-21:0/0:0) + Phosphate; catalyst: Lipin 1 (LPIN1)
6. Heptadecanoyl-CoA + DG(a-21:0/a-21:0/0:0) => Coenzyme A + TG(a-21:0/a-21:0/17:0); catalyst: Diacylglycerol O-acyltransferase 1 (DGAT1)

Linked pathways:
Glycolysis via Dihydroxyacetone phosphate

Proteins:
Glycerol-3-phosphate dehydrogenase [NAD(+)], cytoplasmic (GPD1, Q5EA88); Dihydroxyacetone phosphate acyltransferase (GNPAT, A4IF87); Lipin 1 (LPIN1, E1BPE8); Diacylglycerol O-acyltransferase 1 (DGAT1, Q8MK44); 1-acyl-sn-glycerol-3-phosphate acyltransferase alpha (AGPAT1, Q95JH2)

Metabolites:
Anteisoheneicosanoyl-CoA; Coenzyme A; DG(a-21:0/a-21:0/0:0); Dihydroxyacetone phosphate; Glycerol 3-phosphate; Heptadecanoyl-CoA; Hydrogen Ion; LPA(a-21:0/0:0); NAD; NADH; PA(a-21:0/a-21:0); Phosphate; TG(a-21:0/a-21:0/17:0); Water